KBase model GCF_000184435.1: Citric Acid Cycle
Organism: Mycolicibacterium gilvum Spyr1
3 reactions and 9 genes.
The model file names no subsystems; reactions are grouped by the subsystem or pathway that their identifiers have in BiGG, VMH, KEGG or MetaCyc, so a group may be only a fragment of its pathway.

reaction | equation | compartment | EC | gene rule | PMID
rxn08528_c0: fumarate reductase | Fumarate + 2-Demethylmenaquinol 8 <=> Succinate + 2-Demethylmenaquinone 8 | cytosol | 1.3.99.1 | (MSPYR1_RS20915 and MSPYR1_RS01760 and MSPYR1_RS00755 and MSPYR1_RS12195) or (MSPYR1_RS20910 and MSPYR1_RS20905) or (MSPYR1_RS01760 and MSPYR1_RS01755 and MSPYR1_RS12195 and MSPYR1_RS20920 and MSPYR1_RS20915 and MSPYR1_RS00755) | -
rxn08527_c0: fumarate reductase | Fumarate + Menaquinol 8 <=> Succinate + Menaquinone 8 | cytosol | 1.3.99.1 | (MSPYR1_RS20915 and MSPYR1_RS01760 and MSPYR1_RS00755 and MSPYR1_RS12195) or (MSPYR1_RS20910 and MSPYR1_RS20905) or (MSPYR1_RS01760 and MSPYR1_RS01755 and MSPYR1_RS12195 and MSPYR1_RS20920 and MSPYR1_RS20915 and MSPYR1_RS00755) | -
rxn08901_c0: Malate dehydrogenase (menaquinone 8 as acceptor) | L-Malate + Menaquinone 8 => Oxaloacetate + Menaquinol 8 | cytosol | 1.1.99.16 | MSPYR1_RS16720 | -

Genes: MSPYR1_RS20915, MSPYR1_RS01760, MSPYR1_RS00755, MSPYR1_RS12195, MSPYR1_RS20910, MSPYR1_RS20905, MSPYR1_RS01755, MSPYR1_RS20920, MSPYR1_RS16720